One subsystem of Path2Models BMID000000140362, a genome-scale metabolic model of Rhodococcus sp. (strain RHA1): 14 reactions and 87 genes.
The model assigns no subsystems; reactions are grouped by the KEGG pathway of their KEGG reaction, so a group may be only a fragment of its pathway. Arrows are two-way because the pipeline did not curate directions.

reaction | equation | compartment | EC | gene rule | PMID
L-Glutamate:ammonia ligase (ADP-forming) | H(+) + L-glutamine zwitterion + ADP + phosphate <=> NH4(+) + ATP + L-glutamate | intracellular | 6.3.1.2 | RHA1_ro01157 or RHA1_ro01167 or RHA1_ro01721 or RHA1_ro02820 or RHA1_ro05312 or RHA1_ro06842 or MetaCyc_GJJ1_1720_MONOMER or MetaCyc_GJJ1_1156_MONOMER or MetaCyc_GJJ1_1166_MONOMER or MetaCyc_GJJ1_2818_MONOMER or MetaCyc_GJJ1_5309_MONOMER | -
L-Glutamate:NADP+ oxidoreductase (transaminating) | H(+) + 2-oxoglutarate + L-glutamine zwitterion + NADPH <=> NADP(+) + 2 L-glutamate | intracellular | 1.4.1.13 | RHA1_ro01008 or RHA1_ro01009 or RHA1_ro03717 or RHA1_ro03718 or RHA1_ro00339 or RHA1_ro00573 or RHA1_ro01393 or RHA1_ro01405 or RHA1_ro03043 or RHA1_ro03288 or RHA1_ro03290 or RHA1_ro04644 or RHA1_ro08786 or RHA1_ro01138 or RHA1_ro05010 or MetaCyc_GJJ1_7554_MONOMER or MetaCyc_GJJ1_7586_MONOMER or MetaCyc_GJJ1_1795_MONOMER or MetaCyc_GJJ1_2815_MONOMER or MetaCyc_GJJ1_5874_MONOMER or MetaCyc_GJJ1_1007_MONOMER or MetaCyc_GJJ1_1008_MONOMER or MetaCyc_GJJ1_1869_MONOMER or MetaCyc_GJJ1_3714_MONOMER or MetaCyc_GJJ1_3715_MONOMER | -
L-glutamate:NAD+ oxidoreductase (transaminating) | H(+) + NADH(2-) + 2-oxoglutarate + L-glutamine zwitterion <=> NAD(+) + 2 L-glutamate | intracellular | 1.4.1.14 | RHA1_ro01008 or RHA1_ro01009 or RHA1_ro03717 or RHA1_ro03718 or RHA1_ro00339 or RHA1_ro00573 or RHA1_ro01393 or RHA1_ro01405 or RHA1_ro03043 or RHA1_ro03288 or RHA1_ro03290 or RHA1_ro04644 or RHA1_ro08786 or RHA1_ro01138 or RHA1_ro05010 or MetaCyc_GJJ1_7554_MONOMER or MetaCyc_GJJ1_7586_MONOMER or MetaCyc_GJJ1_1795_MONOMER or MetaCyc_GJJ1_2815_MONOMER or MetaCyc_GJJ1_5874_MONOMER | -
L-glutamate:NAD+ oxidoreductase (deaminating) | H2O + NAD(+) + L-glutamate <=> H(+) + NADH(2-) + NH4(+) + 2-oxoglutarate | intracellular | 1.4.1.2, 1.4.1.3, 1.4.1.4 | RHA1_ro01393 or RHA1_ro04644 or RHA1_ro00339 or RHA1_ro00573 or RHA1_ro03043 or RHA1_ro03288 or RHA1_ro08786 or RHA1_ro01405 or RHA1_ro01008 or RHA1_ro01009 or RHA1_ro03290 or RHA1_ro03717 or RHA1_ro03718 or MetaCyc_GJJ1_1392_MONOMER or MetaCyc_GJJ1_4641_MONOMER or MetaCyc_GJJ1_5604_MONOMER | -
L-Glutamate:NADP+ oxidoreductase (deaminating) | H2O + NADP(+) + L-glutamate <=> H(+) + NH4(+) + 2-oxoglutarate + NADPH | intracellular | 1.4.1.13, 1.4.1.2, 1.4.1.3, 1.4.1.4 | RHA1_ro00339 or RHA1_ro00573 or RHA1_ro03043 or RHA1_ro03288 or RHA1_ro08786 or RHA1_ro01405 or RHA1_ro01008 or RHA1_ro01009 or RHA1_ro01393 or RHA1_ro03290 or RHA1_ro03717 or RHA1_ro03718 or RHA1_ro04644 or MetaCyc_GJJ1_7554_MONOMER or MetaCyc_GJJ1_7586_MONOMER or MetaCyc_GJJ1_1795_MONOMER or MetaCyc_GJJ1_2815_MONOMER or MetaCyc_GJJ1_5874_MONOMER or MetaCyc_GJJ1_1007_MONOMER or MetaCyc_GJJ1_1008_MONOMER or MetaCyc_GJJ1_1404_MONOMER or MetaCyc_GJJ1_1869_MONOMER or MetaCyc_GJJ1_3714_MONOMER or MetaCyc_GJJ1_3715_MONOMER or MetaCyc_GJJ1_8065_MONOMER or MetaCyc_GJJ1_339_MONOMER or MetaCyc_GJJ1_573_MONOMER or MetaCyc_GJJ1_3040_MONOMER or MetaCyc_GJJ1_3285_MONOMER | -
L-glutamate:ferredoxin oxidoreductase (transaminating) | 2 H(+) + 2 reduced ferredoxin + 2-oxoglutarate + L-glutamine zwitterion <=> 2 oxidized ferredoxin + 2 L-glutamate | intracellular | 1.4.7.1 | MetaCyc_GJJ1_7554_MONOMER or MetaCyc_GJJ1_7586_MONOMER or MetaCyc_GJJ1_1795_MONOMER or MetaCyc_GJJ1_2815_MONOMER or MetaCyc_GJJ1_5874_MONOMER | -
Ammonia:ferredoxin oxidoreductase | 7 H(+) + nitrite + 6 reduced ferredoxin <=> NH4(+) + 6 oxidized ferredoxin + 2 H2O | intracellular | 1.7.7.1 | RHA1_ro00862 or RHA1_ro00863 or RHA1_ro04373 or RHA1_ro06366 or RHA1_ro06367 or MetaCyc_GJJ1_172_MONOMER or MetaCyc_GJJ1_330_MONOMER or MetaCyc_GJJ1_1250_MONOMER | -
Formamide amidohydrolase | formamide + H2O <=> NH4(+) + formate | intracellular | 3.5.1.49 | RHA1_ro02124 or RHA1_ro03918 or MetaCyc_GJJ1_2122_MONOMER or MetaCyc_GJJ1_3915_MONOMER | -
NIRBD-RXN.c | 5 H(+) + 3 NADH(2-) + nitrite <=> NH4(+) + 2 H2O + 3 NAD(+) | intracellular | 1.6.6.-, 1.7.1.4 | RHA1_ro00862 or RHA1_ro00863 or RHA1_ro04373 or RHA1_ro06366 or RHA1_ro06367 | -
Nitrite reductase (NAD(P)H) | 5 H(+) + nitrite + 3 NADPH <=> NH4(+) + 2 H2O + 3 NADP(+) | intracellular | 1.7.1.4 | RHA1_ro00862 or RHA1_ro00863 or RHA1_ro04373 or RHA1_ro06366 or RHA1_ro06367 or MetaCyc_GJJ1_861_MONOMER or MetaCyc_GJJ1_862_MONOMER or MetaCyc_GJJ1_6363_MONOMER or MetaCyc_GJJ1_6364_MONOMER | -
Nitrile aminohydrolase | 2 H2O + a nitrile <=> NH4(+) + fatty acid anion | intracellular | 3.5.5.1, 3.5.5.2, 3.5.5.5, 3.5.5.7 | RHA1_ro03332 or RHA1_ro03335 or RHA1_ro03530 or MetaCyc_GJJ1_2098_MONOMER or MetaCyc_GJJ1_3852_MONOMER or MetaCyc_GJJ1_3329_MONOMER or MetaCyc_GJJ1_3332_MONOMER or MetaCyc_GJJ1_3527_MONOMER | -
ammonia:ferricytochrome-c oxidoreductase | 6 H(+) + nitrite + 6 ferrocytochrome c <=> NH4(+) + 2 H2O + 6 ferricytochrome c | intracellular | 1.7.2.2 | RHA1_ro00862 or RHA1_ro00863 or RHA1_ro04373 or RHA1_ro06366 or RHA1_ro06367 | -
ethylnitronate:oxygen 2-oxidoreductase (nitrite-forming) | H(+) + nitrite + H2O + flavin mononucleotide + acetaldehyde <=> FMNH2 + nitroethane + dioxygen | intracellular | 1.13.12.16 | RHA1_ro00808 or RHA1_ro00812 or RHA1_ro01277 or RHA1_ro03955 or RHA1_ro04649 or RHA1_ro04690 or RHA1_ro06117 or RHA1_ro08143 | -
carbonate hydro-lyase (carbon-dioxide-forming) | H(+) + bicarbonate <=> CO(2) + H2O | intracellular | 1.6.5.4, 4.2.1.1 | RHA1_ro04449 or RHA1_ro05080 or RHA1_ro06403 or RHA1_ro08296 or MetaCyc_GJJ1_9015_MONOMER or MetaCyc_GJJ1_5073_MONOMER or MetaCyc_GJJ1_5077_MONOMER or MetaCyc_GJJ1_7575_MONOMER or MetaCyc_GJJ1_4446_MONOMER or MetaCyc_GJJ1_6400_MONOMER | -

Subsystem: Nitrogen metabolism